EMBL GEMs Bacillus atrophaeus SRCM101359: Glycerophospholipid metabolism
Organism: Bacillus atrophaeus SRCM101359
91 reactions and 11 genes.
The model file names no subsystems; reactions are grouped by the subsystem or pathway that their identifiers have in BiGG, VMH, KEGG or MetaCyc, so a group may be only a fragment of its pathway.

reaction | equation | compartment | EC | gene rule | PMID
2AGPGAT141: 2-acyl-glycerophospho-glycerol acyltransferase (n-C14:1) | 2-Acyl-sn-glycero-3-phosphoglycerol (n-C14:1) + ATP + Tetradecenoate (n-C14:1) → AMP + Phosphatidylglycerol (ditetradec-7-enoyl, n-C14:1) + Diphosphate | cytosol | - | WP_088117075.1 | -
ACPPAT120: Acyl-(acyl carrier protein):phosphate acyltransferase (C12:0) | Dodecanoyl-ACP (n-C12:0ACP) + H+ + Phosphate → Acyl carrier protein + Dodecanoly-phosphate (n-C12:0) | cytosol | - | plsX [WP_010788583_1] | -
APH120: Acylphosphatase (C12:0) | Dodecanoly-phosphate (n-C12:0) + H2O → Dodecanoate (n-C12:0) + 2 H+ + Phosphate | cytosol | - | - | -
2AGPEAT120: 2-acyl-glycerophospho-ethanolamine acyltransferase (n-C12:0) | 2-Acyl-sn-glycero-3-phosphoethanolamine (n-C12:0) + ATP + Dodecanoate (n-C12:0) → AMP + Phosphatidylethanolamine (didodecanoyl, n-C12:0) + Diphosphate | cytosol | - | WP_088117075.1 | -
2AGPGAT120: 2-acyl-glycerophospho-glycerol acyltransferase (n-C12:0) | 2-Acyl-sn-glycero-3-phosphoglycerol (n-C12:0) + ATP + Dodecanoate (n-C12:0) → AMP + Phosphatidylglycerol (didodecanoyl, n-C12:0) + Diphosphate | cytosol | - | WP_088117075.1 | -
ACPPAT140: Acyl-(acyl carrier protein):phosphate acyltransferase (C14:0) | H+ + Myristoyl-ACP (n-C14:0ACP) + Phosphate → Acyl carrier protein + Tetradecanoyl-phosphate (n-C14:0) | cytosol | - | plsX [WP_010788583_1] | -
APG3PAT140: Acyl-phosphate:glycerol-3-phosphate acyltransferase (C14:0) | Glycerol 3-phosphate + Tetradecanoyl-phosphate (n-C14:0) → 1-tetradecanoyl-sn-glycerol 3-phosphate + H+ + Phosphate | cytosol | - | plsY [WP_010788825_1] | -
AGPAT140: 1-tetradecanoyl-sn-glycerol 3-phosphate O-acyltransferase (n-C14:0) | 1-tetradecanoyl-sn-glycerol 3-phosphate + Myristoyl-ACP (n-C14:0ACP) → Acyl carrier protein + 1,2-ditetradecanoyl-sn-glycerol 3-phosphate | cytosol | 2.3.1.51 | - | -
DASYN140: CDP-diacylglycerol synthetase (n-C14:0) | CTP + H+ + 1,2-ditetradecanoyl-sn-glycerol 3-phosphate → CDP-1,2-ditetradecanoylglycerol + Diphosphate | cytosol | 2.7.7.41 | AAHT65_RS00260 [WP_003325096_1] | -
PGSA140: Phosphatidylglycerol synthase (n-C14:0) | CDP-1,2-ditetradecanoylglycerol + Glycerol 3-phosphate → CMP + H+ + Phosphatidylglycerophosphate (ditetradecanoyl, n-C14:0) | cytosol | - | - | -
PGPP140: Phosphatidylglycerol phosphate phosphatase (n-C14:0) | H2O + Phosphatidylglycerophosphate (ditetradecanoyl, n-C14:0) → Phosphatidylglycerol (ditetradecanoyl, n-C14:0) + Phosphate | cytosol | - | - | -
PAPA140: Phosphatidate phosphatase (n-C14:0) | H2O + 1,2-ditetradecanoyl-sn-glycerol 3-phosphate → 1,2-Diacyl-sn-glycerol (ditetradecanoyl, n-C14:0) + Phosphate | cytosol | - | - | -
DAGK140: Diacylglycerol kinase (n-C14:0) | 1,2-Diacyl-sn-glycerol (ditetradecanoyl, n-C14:0) + ATP → ADP + H+ + 1,2-ditetradecanoyl-sn-glycerol 3-phosphate | cytosol | - | AAHT65_RS10620 [WP_003328434_1] | -
ACPPAT160: Acyl-(acyl carrier protein):phosphate acyltransferase (C16:0) | H+ + Palmitoyl-ACP (n-C16:0ACP) + Phosphate → Acyl carrier protein + Hexadecanoyl-phosphate (n-C16:0) | cytosol | - | plsX [WP_010788583_1] | -
APG3PAT160: Acyl-phosphate:glycerol-3-phosphate acyltransferase (C16:0) | Glycerol 3-phosphate + Hexadecanoyl-phosphate (n-C16:0) → 1-hexadecanoyl-sn-glycerol 3-phosphate + H+ + Phosphate | cytosol | - | plsY [WP_010788825_1] | -
AGPAT160: 1-hexadecanoyl-sn-glycerol 3-phosphate O-acyltransferase (n-C16:0) | 1-hexadecanoyl-sn-glycerol 3-phosphate + Palmitoyl-ACP (n-C16:0ACP) → Acyl carrier protein + 1,2-dihexadecanoyl-sn-glycerol 3-phosphate | cytosol | 2.3.1.51 | - | -
DASYN160: CDP-diacylglycerol synthetase (n-C16:0) | CTP + H+ + 1,2-dihexadecanoyl-sn-glycerol 3-phosphate → CDP-1,2-dihexadecanoylglycerol + Diphosphate | cytosol | 2.7.7.41 | AAHT65_RS00260 [WP_003325096_1] | -
PSSA160: Phosphatidylserine syntase (n-C16:0) | CDP-1,2-dihexadecanoylglycerol + L-Serine → CMP + H+ + Phosphatidylserine (dihexadecanoyl, n-C16:0) | cytosol | 2.7.8.8 | - | -
PSD160: Phosphatidylserine decarboxylase (n-C16:0) | H+ + Phosphatidylserine (dihexadecanoyl, n-C16:0) → CO2 + Phosphatidylethanolamine (dihexadecanoyl, n-C16:0) | cytosol | 4.1.1.65 | - | -
PAPA160: Phosphatidate phosphatase (n-C16:0) | H2O + 1,2-dihexadecanoyl-sn-glycerol 3-phosphate → 1,2-Diacyl-sn-glycerol (dihexadecanoyl, n-C16:0) + Phosphate | cytosol | 3.1.3.4 | - | -
DAGK160: Diacylglycerol kinase (n-C16:0) | 1,2-Diacyl-sn-glycerol (dihexadecanoyl, n-C16:0) + ATP → ADP + H+ + 1,2-dihexadecanoyl-sn-glycerol 3-phosphate | cytosol | 2.7.1.107 | AAHT65_RS10620 [WP_003328434_1] | -
ACPPAT161: Acyl-(acyl carrier protein):phosphate acyltransferase (C16:1) | H+ + Cis-hexadec-9-enoyl-[acyl-carrier protein] (n-C16:1) + Phosphate → Acyl carrier protein + Hexadecanoyl-phosphate (n-C16:1) | cytosol | - | plsX [WP_010788583_1] | -
APG3PAT161: Acyl-phosphate:glycerol-3-phosphate acyltransferase (C16:1) | Glycerol 3-phosphate + Hexadecanoyl-phosphate (n-C16:1) → 1-hexadec-9-enoyl-sn-glycerol 3-phosphate + H+ + Phosphate | cytosol | - | plsY [WP_010788825_1] | -
AGPAT161: 1-hexadec-7-enoyl-sn-glycerol 3-phosphate O-acyltransferase (n-C16:1) | 1-hexadec-9-enoyl-sn-glycerol 3-phosphate + Cis-hexadec-9-enoyl-[acyl-carrier protein] (n-C16:1) → Acyl carrier protein + 1,2-dihexadec-9-enoyl-sn-glycerol 3-phosphate | cytosol | 2.3.1.51 | - | -
DASYN161: CDP-diacylglycerol synthetase (n-C16:1) | CTP + H+ + 1,2-dihexadec-9-enoyl-sn-glycerol 3-phosphate → CDP-1,2-dihexadec-9-enoylglycerol + Diphosphate | cytosol | 2.7.7.41 | AAHT65_RS00260 [WP_003325096_1] | -
PGSA161: Phosphatidylglycerol synthase (n-C16:1) | CDP-1,2-dihexadec-9-enoylglycerol + Glycerol 3-phosphate → CMP + H+ + Phosphatidylglycerophosphate (dihexadec-9-enoyl, n-C16:1) | cytosol | 2.7.8.5 | - | -
PAPA161: Phosphatidate phosphatase (n-C16:1) | H2O + 1,2-dihexadec-9-enoyl-sn-glycerol 3-phosphate → 1,2-Diacyl-sn-glycerol (dihexadec-9-enoyl, n-C16:1) + Phosphate | cytosol | - | - | -
DAGK161: Diacylglycerol kinase (n-C16:1) | 1,2-Diacyl-sn-glycerol (dihexadec-9-enoyl, n-C16:1) + ATP → ADP + H+ + 1,2-dihexadec-9-enoyl-sn-glycerol 3-phosphate | cytosol | - | AAHT65_RS10620 [WP_003328434_1] | -
ACPPAT180: Acyl-(acyl carrier protein):phosphate acyltransferase (C18:0) | H+ + Octadecanoyl-ACP (n-C18:0ACP) + Phosphate → Acyl carrier protein + Octadecanoyl-phosphate (n-C18:0) | cytosol | - | plsX [WP_010788583_1] | -
APG3PAT180: Acyl-phosphate:glycerol-3-phosphate acyltransferase (C18:0) | Glycerol 3-phosphate + Octadecanoyl-phosphate (n-C18:0) → 1-octadecanoyl-sn-glycerol 3-phosphate + H+ + Phosphate | cytosol | - | plsY [WP_010788825_1] | -
AGPAT180: 1-octadecanoyl-sn-glycerol 3-phosphate O-acyltransferase (n-C18:0) | 1-octadecanoyl-sn-glycerol 3-phosphate + Octadecanoyl-ACP (n-C18:0ACP) → Acyl carrier protein + 1,2-dioctadecanoyl-sn-glycerol 3-phosphate | cytosol | 2.3.1.51 | - | -
DASYN180: CDP-diacylglycerol synthetase (n-C18:0) | CTP + H+ + 1,2-dioctadecanoyl-sn-glycerol 3-phosphate → CDP-1,2-dioctadecanoylglycerol + Diphosphate | cytosol | 2.7.7.41 | AAHT65_RS00260 [WP_003325096_1] | -
PSSA180: Phosphatidylserine syntase (n-C18:0) | CDP-1,2-dioctadecanoylglycerol + L-Serine → CMP + H+ + Phosphatidylserine (dioctadecanoyl, n-C18:0) | cytosol | 2.7.8.8 | - | -
PSD180: Phosphatidylserine decarboxylase (n-C18:0) | H+ + Phosphatidylserine (dioctadecanoyl, n-C18:0) → CO2 + Phosphatidylethanolamine (dioctadecanoyl, n-C18:0) | cytosol | 4.1.1.65 | - | -
ACPPAT181: Acyl-(acyl carrier protein):phosphate acyltransferase (C18:1) | H+ + Cis-octadec-11-enoyl-[acyl-carrier protein] (n-C18:1) + Phosphate → Acyl carrier protein + Octadecanoyl-phosphate (n-C18:1) | cytosol | - | plsX [WP_010788583_1] | -
APG3PAT181: Acyl-phosphate:glycerol-3-phosphate acyltransferase (C18:1) | Glycerol 3-phosphate + Octadecanoyl-phosphate (n-C18:1) → 1-octadec-11-enoyl-sn-glycerol 3-phosphate + H+ + Phosphate | cytosol | - | plsY [WP_010788825_1] | -
AGPAT181: 1-octadec-7-enoyl-sn-glycerol 3-phosphate O-acyltransferase (n-C18:1) | 1-octadec-11-enoyl-sn-glycerol 3-phosphate + Cis-octadec-11-enoyl-[acyl-carrier protein] (n-C18:1) → Acyl carrier protein + 1,2-dioctadec-11-enoyl-sn-glycerol 3-phosphate | cytosol | 2.3.1.51 | - | -
DASYN181: CDP-diacylglycerol synthetase (n-C18:1) | CTP + H+ + 1,2-dioctadec-11-enoyl-sn-glycerol 3-phosphate → CDP-1,2-dioctadec-11-enoylglycerol + Diphosphate | cytosol | 2.7.7.41 | AAHT65_RS00260 [WP_003325096_1] | -
PGSA181: Phosphatidylglycerol synthase (n-C18:1) | CDP-1,2-dioctadec-11-enoylglycerol + Glycerol 3-phosphate → CMP + H+ + Phosphatidylglycerophosphate (dioctadec-11-enoyl, n-C18:1) | cytosol | 2.7.8.5 | - | -
PGPP181: Phosphatidylglycerol phosphate phosphatase (n-C18:1) | H2O + Phosphatidylglycerophosphate (dioctadec-11-enoyl, n-C18:1) → Phosphatidylglycerol (dioctadec-11-enoyl, n-C18:1) + Phosphate | cytosol | 3.1.3.27 | - | -
PAPA181: Phosphatidate phosphatase (n-C18:1) | H2O + 1,2-dioctadec-11-enoyl-sn-glycerol 3-phosphate → 1,2-Diacyl-sn-glycerol (dioctadec-11-enoyl, n-C18:1) + Phosphate | cytosol | - | - | -
DAGK181: Diacylglycerol kinase (n-C18:1) | 1,2-Diacyl-sn-glycerol (dioctadec-11-enoyl, n-C18:1) + ATP → ADP + H+ + 1,2-dioctadec-11-enoyl-sn-glycerol 3-phosphate | cytosol | - | AAHT65_RS10620 [WP_003328434_1] | -
ALR4x: Aldose reductase (acetol) | Acetol + H+ + Nicotinamide adenine dinucleotide - reduced → (R)-Propane-1,2-diol + Nicotinamide adenine dinucleotide | cytosol | - | WP_034718396.1 | -
DAGK120: Diacylglycerol kinase (n-C12:0) | 1,2-Diacyl-sn-glycerol (didodecanoyl, n-C12:0) + ATP → ADP + H+ + 1,2-didodecanoyl-sn-glycerol 3-phosphate | cytosol | - | AAHT65_RS10620 [WP_003328434_1] | -
DASYN120: CDP-diacylglycerol synthetase (n-C12:0) | CTP + H+ + 1,2-didodecanoyl-sn-glycerol 3-phosphate → CDP-1,2-didodecanoylglycerol + Diphosphate | cytosol | 2.7.7.41 | AAHT65_RS00260 [WP_003325096_1] | -
CDAPPA120: CDP-Diacylglycerol pyrophostatase (n-C12:0) | CDP-1,2-didodecanoylglycerol + H2O → CMP + 2 H+ + 1,2-didodecanoyl-sn-glycerol 3-phosphate | cytosol | 3.6.1.26 | - | -
DAGK141: Diacylglycerol kinase (n-C14:1) | 1,2-Diacyl-sn-glycerol (ditetradec-7-enoyl, n-C14:1) + ATP → ADP + H+ + 1,2-ditetradec-7-enoyl-sn-glycerol 3-phosphate | cytosol | - | AAHT65_RS10620 [WP_003328434_1] | -
DAGK180: Diacylglycerol kinase (n-C18:0) | 1,2-Diacyl-sn-glycerol (dioctadecanoyl, n-C18:0) + ATP → ADP + H+ + 1,2-dioctadecanoyl-sn-glycerol 3-phosphate | cytosol | - | AAHT65_RS10620 [WP_003328434_1] | -
LPLIPAL2A140: Lysophospholipase L2 (2-acylglycerophosphotidate, n-C14:0) | 2-tetradecanoyl-sn-glycerol 3-phosphate + H2O → Glycerol 3-phosphate + 2 H+ + Tetradecanoate (n-C14:0) | cytosol | 3.1.1.5 | - | -
G3PAT140: Glycerol-3-phosphate acyltransferase (C14:0) | Glycerol 3-phosphate + Myristoyl-ACP (n-C14:0ACP) → 1-tetradecanoyl-sn-glycerol 3-phosphate + Acyl carrier protein | cytosol | 2.3.1.15 | plsX [WP_010788583_1] | -
G3PAT160: Glycerol-3-phosphate acyltransferase (C16:0) | Glycerol 3-phosphate + Palmitoyl-ACP (n-C16:0ACP) → 1-hexadecanoyl-sn-glycerol 3-phosphate + Acyl carrier protein | cytosol | 2.3.1.15 | plsX [WP_010788583_1] or plsY [WP_010788825_1] | -
G3PAT161: Glycerol-3-phosphate acyltransferase (C16:1) | Glycerol 3-phosphate + Cis-hexadec-9-enoyl-[acyl-carrier protein] (n-C16:1) → 1-hexadec-9-enoyl-sn-glycerol 3-phosphate + Acyl carrier protein | cytosol | 2.3.1.15 | plsX [WP_010788583_1] or plsY [WP_010788825_1] | -
G3PAT180: Glycerol-3-phosphate acyltransferase (C18:0) | Glycerol 3-phosphate + Octadecanoyl-ACP (n-C18:0ACP) → 1-octadecanoyl-sn-glycerol 3-phosphate + Acyl carrier protein | cytosol | 2.3.1.15 | plsX [WP_010788583_1] or plsY [WP_010788825_1] | -
G3PAT181: Glycerol-3-phosphate acyltransferase (C18:1) | Glycerol 3-phosphate + Cis-octadec-11-enoyl-[acyl-carrier protein] (n-C18:1) → 1-octadec-11-enoyl-sn-glycerol 3-phosphate + Acyl carrier protein | cytosol | 2.3.1.15 | plsX [WP_010788583_1] or plsY [WP_010788825_1] | -
G3PD1: Glycerol-3-phosphate dehydrogenase (NAD) | Glycerol 3-phosphate + Nicotinamide adenine dinucleotide ⇌ Dihydroxyacetone phosphate + H+ + Nicotinamide adenine dinucleotide - reduced | cytosol | 1.1.1.94 | WP_088117479.1 | -
G3PD4: Glycerol 3 phosphate dehydrogenase  menaquinone 7 | Glycerol 3-phosphate + Menaquinone 7 → Dihydroxyacetone phosphate + Menaquinol 7 | cytosol | - | WP_003327831.1 | -
2AGPEAT140: 2-acyl-glycerophospho-ethanolamine acyltransferase (n-C14:0) | 2-Acyl-sn-glycero-3-phosphoethanolamine (n-C14:0) + ATP + Tetradecanoate (n-C14:0) → AMP + Phosphatidylethanolamine (ditetradecanoyl, n-C14:0) + Diphosphate | cytosol | - | WP_088117075.1 | -
LPLIPAL2A161: Lysophospholipase L2 (2-acylglycerophosphotidate, n-C16:1) | 2-hexadec-9-enoyl-sn-glycerol 3-phosphate + H2O → Glycerol 3-phosphate + 2 H+ + Hexadecenoate (n-C16:1) | cytosol | - | - | -
2AGPEAT161: 2-acyl-glycerophospho-ethanolamine acyltransferase (n-C16:1) | 2-Acyl-sn-glycero-3-phosphoethanolamine (n-C16:1) + ATP + Hexadecenoate (n-C16:1) → AMP + Phosphatidylethanolamine (dihexadec-9enoyl, n-C16:1) + Diphosphate | cytosol | - | WP_088117075.1 | -
LPLIPAL2A181: Lysophospholipase L2 (2-acylglycerophosphotidate, n-C18:1) | 2-octadec-11-enoyl-sn-glycerol 3-phosphate + H2O → Glycerol 3-phosphate + 2 H+ + Octadecenoate (n-C18:1) | cytosol | - | - | -
2AGPEAT181: 2-acyl-glycerophospho-ethanolamine acyltransferase (n-C18:1) | 2-Acyl-sn-glycero-3-phosphoethanolamine (n-C18:1) + ATP + Octadecenoate (n-C18:1) → AMP + Phosphatidylethanolamine (dioctadec-11-enoyl, n-C18:1) + Diphosphate | cytosol | - | WP_088117075.1 | -
LPLIPAL2E160: Lysophospholipase L2 (2-acylglycerophosphoethanolamine, n-C16:0) | 2-Acyl-sn-glycero-3-phosphoethanolamine (n-C16:0) + H2O → Sn-Glycero-3-phosphoethanolamine + H+ + Hexadecanoate (n-C16:0) | cytosol | 3.1.1.5 | WP_003324959.1 | -
GPDDA2: Glycerophosphodiester phosphodiesterase (Glycerophosphoethanolamine) | Sn-Glycero-3-phosphoethanolamine + H2O → Ethanolamine + Glycerol 3-phosphate + H+ | cytosol | 3.1.4.46 | AAHT65_RS19495 [WP_003325489_1] or WP_088116401.1 | -
2AGPGAT160: 2-acyl-glycerophospho-glycerol acyltransferase (n-C16:0) | 2-Acyl-sn-glycero-3-phosphoglycerol (n-C16:0) + ATP + Hexadecanoate (n-C16:0) → AMP + Phosphatidylglycerol (dihexadecanoyl, n-C16:0) + Diphosphate | cytosol | - | WP_088117075.1 | -
LPLIPAL2E180: Lysophospholipase L2 (2-acylglycerophosphoethanolamine, n-C18:0) | 2-Acyl-sn-glycero-3-phosphoethanolamine (n-C18:0) + H2O → Sn-Glycero-3-phosphoethanolamine + H+ + Octadecanoate (n-C18:0) | cytosol | 3.1.1.5 | WP_003324959.1 | -
2AGPGAT180: 2-acyl-glycerophospho-glycerol acyltransferase (n-C18:0) | 2-Acyl-sn-glycero-3-phosphoglycerol (n-C18:0) + ATP + Octadecanoate (n-C18:0) → AMP + Phosphatidylglycerol (dioctadecanoyl, n-C18:0) + Diphosphate | cytosol | - | WP_088117075.1 | -
LPLIPAL2G140: Lysophospholipase L2 (2-acylglycerophosphoglycerol, n-C14:0) | 2-Acyl-sn-glycero-3-phosphoglycerol (n-C14:0) + H2O → Glycerophosphoglycerol + H+ + Tetradecanoate (n-C14:0) | cytosol | - | - | -
GPDDA4: Glycerophosphodiester phosphodiesterase (Glycerophosphoglycerol) | Glycerophosphoglycerol + H2O → Glycerol + Glycerol 3-phosphate + H+ | cytosol | 3.1.4.46 | AAHT65_RS19495 [WP_003325489_1] or WP_088116401.1 | -
LPLIPAL2G161: Lysophospholipase L2 (2-acylglycerophosphoglycerol, n-C16:1) | 2-Acyl-sn-glycero-3-phosphoglycerol (n-C16:1) + H2O → Glycerophosphoglycerol + H+ + Hexadecenoate (n-C16:1) | cytosol | - | - | -
LPLIPAL2G181: Lysophospholipase L2 (2-acylglycerophosphoglycerol, n-C18:1) | 2-Acyl-sn-glycero-3-phosphoglycerol (n-C18:1) + H2O → Glycerophosphoglycerol + H+ + Octadecenoate (n-C18:1) | cytosol | - | - | -
PAPA120pp: Phosphatidate phosphatase (periplasmic, n-C12:0) | H2O + 1,2-didodecanoyl-sn-glycerol 3-phosphate → 1,2-Diacyl-sn-glycerol (didodecanoyl, n-C12:0) + Phosphate | periplasm | - | - | -
PAPA141pp: Phosphatidate phosphatase (periplasmic, n-C14:1) | H2O + 1,2-ditetradec-7-enoyl-sn-glycerol 3-phosphate → 1,2-Diacyl-sn-glycerol (ditetradec-7-enoyl, n-C14:1) + Phosphate | periplasm | - | - | -
PAPA180pp: Phosphatidate phosphatase (periplasmic, n-C18:0) | H2O + 1,2-dioctadecanoyl-sn-glycerol 3-phosphate → 1,2-Diacyl-sn-glycerol (dioctadecanoyl, n-C18:0) + Phosphate | periplasm | - | - | -
PGPP161pp: Phosphatidylglycerol phosphate phosphatase (periplasm, n-C16:1) | H2O + Phosphatidylglycerophosphate (dihexadec-9-enoyl, n-C16:1) → Phosphatidylglycerol (dihexadec-9-enoyl, n-C16:1) + Phosphate | periplasm | 3.1.3.27 | - | -
PLIPA1G161pp: Phospholipase A1 (phosphatidylglycerol, n-C16:1) (periplasm) | H2O + Phosphatidylglycerol (dihexadec-9-enoyl, n-C16:1) → 2-Acyl-sn-glycero-3-phosphoglycerol (n-C16:1) + H+ + Hexadecenoate (n-C16:1) | periplasm | - | - | -
PLIPA1A140pp: Phospholipase A1 (phosphatidate, n-C14:0) (periplasm) | H2O + 1,2-ditetradecanoyl-sn-glycerol 3-phosphate → 2-tetradecanoyl-sn-glycerol 3-phosphate + Tetradecanoate (n-C14:0) | periplasm | 3.1.1.32 | - | -
PLIPA1A161pp: Phospholipase A1 (phosphatidate, n-C16:1) (periplasm) | H2O + 1,2-dihexadec-9-enoyl-sn-glycerol 3-phosphate → 2-hexadec-9-enoyl-sn-glycerol 3-phosphate + Hexadecenoate (n-C16:1) | periplasm | - | - | -
PLIPA1A181pp: Phospholipase A1 (phosphatidate, n-C18:1) (periplasm) | H2O + 1,2-dioctadec-11-enoyl-sn-glycerol 3-phosphate → 2-octadec-11-enoyl-sn-glycerol 3-phosphate + Octadecenoate (n-C18:1) | periplasm | - | - | -
PLIPA1E120pp: Phospholipase A1 (phosphatidylethanolamine, n-C12:0) (periplasm) | H2O + Phosphatidylethanolamine (didodecanoyl, n-C12:0) → 2-Acyl-sn-glycero-3-phosphoethanolamine (n-C12:0) + Dodecanoate (n-C12:0) + H+ | periplasm | - | - | -
PLIPA1E140pp: Phospholipase A1 (phosphatidylethanolamine, n-C14:0) (periplasm) | H2O + Phosphatidylethanolamine (ditetradecanoyl, n-C14:0) → 2-Acyl-sn-glycero-3-phosphoethanolamine (n-C14:0) + H+ + Tetradecanoate (n-C14:0) | periplasm | - | - | -
PLIPA1E160pp: Phospholipase A1 (phosphatidylethanolamine, n-C16:0) (periplasm) | H2O + Phosphatidylethanolamine (dihexadecanoyl, n-C16:0) → 2-Acyl-sn-glycero-3-phosphoethanolamine (n-C16:0) + H+ + Hexadecanoate (n-C16:0) | periplasm | 3.1.1.32 | - | -
PLIPA1E161pp: Phospholipase A1 (phosphatidylethanolamine, n-C16:1) (periplasm) | H2O + Phosphatidylethanolamine (dihexadec-9enoyl, n-C16:1) → 2-Acyl-sn-glycero-3-phosphoethanolamine (n-C16:1) + H+ + Hexadecenoate (n-C16:1) | periplasm | - | - | -
PLIPA1E181pp: Phospholipase A1 (phosphatidylethanolamine, n-C18:1) (periplasm) | H2O + Phosphatidylethanolamine (dioctadec-11-enoyl, n-C18:1) → 2-Acyl-sn-glycero-3-phosphoethanolamine (n-C18:1) + H+ + Octadecenoate (n-C18:1) | periplasm | - | - | -
PLIPA1G120pp: Phospholipase A1 (phosphatidylglycerol, n-C12:0) (periplasm) | H2O + Phosphatidylglycerol (didodecanoyl, n-C12:0) → 2-Acyl-sn-glycero-3-phosphoglycerol (n-C12:0) + Dodecanoate (n-C12:0) + H+ | periplasm | - | - | -
PLIPA1G140pp: Phospholipase A1 (phosphatidylglycerol, n-C14:0) (periplasm) | H2O + Phosphatidylglycerol (ditetradecanoyl, n-C14:0) → 2-Acyl-sn-glycero-3-phosphoglycerol (n-C14:0) + H+ + Tetradecanoate (n-C14:0) | periplasm | - | - | -
PLIPA1G141pp: Phospholipase A1 (phosphatidylglycerol, n-C14:1) (periplasm) | H2O + Phosphatidylglycerol (ditetradec-7-enoyl, n-C14:1) → 2-Acyl-sn-glycero-3-phosphoglycerol (n-C14:1) + H+ + Tetradecenoate (n-C14:1) | periplasm | - | - | -
PLIPA1G160pp: Phospholipase A1 (phosphatidylglycerol, n-C16:0) (periplasm) | H2O + Phosphatidylglycerol (dihexadecanoyl, n-C16:0) → 2-Acyl-sn-glycero-3-phosphoglycerol (n-C16:0) + H+ + Hexadecanoate (n-C16:0) | periplasm | - | - | -
PLIPA1G180pp: Phospholipase A1 (phosphatidylglycerol, n-C18:0) (periplasm) | H2O + Phosphatidylglycerol (dioctadecanoyl, n-C18:0) → 2-Acyl-sn-glycero-3-phosphoglycerol (n-C18:0) + H+ + Octadecanoate (n-C18:0) | periplasm | - | - | -
PLIPA1G181pp: Phospholipase A1 (phosphatidylglycerol, n-C18:1) (periplasm) | H2O + Phosphatidylglycerol (dioctadec-11-enoyl, n-C18:1) → 2-Acyl-sn-glycero-3-phosphoglycerol (n-C18:1) + H+ + Octadecenoate (n-C18:1) | periplasm | - | - | -
PLIPA2A160pp: Phospholipase A2 (phosphatidate, n-C16:0) (periplasm) | H2O + 1,2-dihexadecanoyl-sn-glycerol 3-phosphate → 1-hexadecanoyl-sn-glycerol 3-phosphate + H+ + Hexadecanoate (n-C16:0) | periplasm | 3.1.1.4 | - | -
LPLIPAL1A160pp: Lysophospholipase L1 (2-acylglycerophosphotidate, n-C16:0) (periplasm) | 1-hexadecanoyl-sn-glycerol 3-phosphate + H2O → Glycerol 3-phosphate + H+ + Hexadecanoate (n-C16:0) | periplasm | 3.1.1.5 | - | -